beta-Alanine metabolism in Blastomonas sp. CACIA14H2
Subsystem of 1419876.0 (lanl/friendlyNets), a genome-scale metabolic model of Blastomonas sp. CACIA14H2. It holds 4 reactions and 7 genes.
The model file names no subsystems; reactions are grouped by the subsystem or pathway that their identifiers have in BiGG, VMH, KEGG or MetaCyc, so a group may be only a fragment of its pathway.

1. 3-Oxopropanoate:NAD+ oxidoreductase (decarboxylating, CoA-acetylating) (rxn00501_c0), EC 1.2.1.18, 1.2.1.27
   3-Oxopropanoate + NAD + CoA <=> NADH + CO2 + Acetyl-CoA  (cytosol)
   Genes: ESZ86869.1

2. 3-Hydroxypropionyl-CoA hydro-lyase (rxn02181_c0), EC 4.2.1.116, 4.2.1.17
   3-Hydroxypropanoyl-CoA <=> H2O + Acrylyl-CoA  (cytosol)
   Genes: ESZ86020.1

3. 3-aminopropanal:NAD+ oxidoreductase (rxn00653_c0), EC 1.2.1.-, 1.2.1.19, 1.2.1.3
   beta-Alanine + NADH + 2 H+ <=> 3-Aminopropanal + H2O + NAD  (cytosol)
   Genes: ESZ85880.1 or ESZ87806.1 or ESZ87836.1 or ESZ87802.1

4. (R)-Pantoate:beta-alanine ligase (AMP-forming) (rxn01791_c0), EC 6.3.2.1
   Pantoate + ATP + beta-Alanine => PPi + AMP + 2 H+ + PAN  (cytosol)
   Genes: ESZ86087.1